One subsystem of Path2Models BMID000000140673, a genome-scale metabolic model of Clostridium botulinum (strain Eklund 17B / Type B): 2 reactions and 3 genes.
The model assigns no subsystems; reactions are grouped by the KEGG pathway of their KEGG reaction, so a group may be only a fragment of its pathway. Arrows are two-way because the pipeline did not curate directions.

1. acetaldehyde:NAD+ oxidoreductase (CoA-acetylating), EC 1.2.1.10
   H(+) + NADH(2-) + acetyl-CoA(4-) ⇌ CoA + acetaldehyde + NAD(+)  (intracellular)
   Genes: CLL_A1465 or MetaCyc_GJ4H_1456_MONOMER

2. propanal:NAD+ oxidoreductase (CoA-acylating), EC 1.2.1.10, 1.2.1.27
   H(+) + NADH(2-) + propionyl-CoA(4-) ⇌ CoA + NAD(+) + propanal  (intracellular)
   Genes: CLL_A1748

Subsystem: Xylene degradation